One subsystem of TBhypo3463 (joshamilton/Hamilton_acI_2017), a genome-scale metabolic model of an organism or community that the file does not name: 3 reactions and 1 gene.
The model file names no subsystems; reactions are grouped by the subsystem or pathway that their identifiers have in BiGG, VMH, KEGG or MetaCyc, so a group may be only a fragment of its pathway.

1. Geranylgeranyl-diphosphate:geranylgeranyl-diphosphate, EC 2.5.1.32, 2.5.1.99
   2 Geranylgeranyl diphosphate -> Prephytoene diphosphate  (cytosol)
   Genes: TBhypo3463_CDS_473

2. prephytoene diphosphate:geranylgeranyl-diphosphate, EC 2.5.1.32
   Prephytoene diphosphate -> Phytoene  (cytosol)
   Genes: TBhypo3463_CDS_473

3. prephytoene diphosphate:geranylgeranyl-diphosphate, EC 2.5.1.32
   Prephytoene diphosphate -> 15-cis-Phytoene  (cytosol)
   Genes: TBhypo3463_CDS_473

Subsystem: Carotenoid biosynthesis